pyrimidine deoxyribonucleotides de novo biosynthesis II in an organism or community that the file does not name
Subsystem of B_producta (DriesClose/Validation-PaRMMoSaHN), a genome-scale metabolic model of an organism or community that the file does not name. It holds 37 reactions and 7 genes.

- H2O + NAD => 2 H+ + AMP + Nicotinamide ribonucleotide in the cytosol. NAD+ phosphohydrolase (EC 3.6.1.23, 3.6.1.9, 3.6.1.19), encoded by OCPOBL_10980.
- ATP + 2'-Deoxy-5-hydroxymethylcytidine-5'-diphosphate <=> ADP + 2'-Deoxy-5-hydroxymethylcytidine-5'-triphosphate in the cytosol. ATP:2'-deoxy-5-hydroxymethylcytidine-5'-diphosphate phosphotransferase (EC 2.7.4.6), encoded by OCPOBL_24870.
- ATP + UDP <=> ADP + UTP in the cytosol. ATP:UDP phosphotransferase (EC 2.7.4.6), encoded by OCPOBL_24870.
- H2O + UTP => PPi + 2 H+ + UMP in the cytosol. Uridine triphosphate pyrophosphohydrolase (EC 3.6.1.23, 3.6.1.9, 3.6.1.19), encoded by OCPOBL_10980.
- H+ + Formate + UTP => H2O + CO2 + dUTP in the cytosol. Anaerobic Uridine desoxribonucleotide-triphosphate reductase (EC 1.1.98.6), encoded by OCPOBL_14595 or OCPOBL_27385.
- H2O + dUTP => PPi + 2 H+ + dUMP in the cytosol. dUTP nucleotidohydrolase (EC 3.6.1.23, 3.6.1.9, 3.6.1.19), encoded by OCPOBL_10980.
- H+ + ATP + dUMP <=> ADP + dUDP in the cytosol. ATP:dUMP phosphotransferase (EC 2.7.4.12, 2.7.4.13, 2.7.4.9), no gene assigned.
- ATP + dUDP <=> ADP + dUTP in the cytosol. ATP:dUDP phosphotransferase (EC 2.7.4.6), encoded by OCPOBL_24870.
- 5-10-Methylenetetrahydrofolate + dUMP => Dihydrofolate + dTMP in the cytosol. 5,10-Methylenetetrahydrofolate:dUMP C-methyltransferase (EC 2.1.1.45), encoded by OCPOBL_25655.
- H+ + ATP + dTMP <=> ADP + dTDP in the cytosol. ATP:dTMP phosphotransferase (EC 2.7.4.13, 2.7.4.12), encoded by OCPOBL_08535.
- ATP + dTDP <=> ADP + TTP in the cytosol. ATP:dTDP phosphotransferase (EC 2.7.4.6), encoded by OCPOBL_24870.
- 5-10-Methylenetetrahydrofolate + dUMP + FMNH2 <=> H+ + FMN + Tetrahydrofolate + dTMP in the cytosol. TMDSf (EC 2.1.1.45), encoded by OCPOBL_25655.
- H2O + FAD => 2 H+ + AMP + FMN in the cytosol. FAD nucleotidohydrolase (EC 3.6.1.23, 3.6.1.9, 3.6.1.19), encoded by OCPOBL_10980.
- H2O + UDP-glucose => 2 H+ + UMP + Glucose-1-phosphate in the cytosol. UDP-glucose glucophosphohydrolase (EC 3.6.1.23, 3.6.1.9, 3.6.1.19), encoded by OCPOBL_10980.
- ATP + GDP <=> ADP + GTP in the cytosol. ATP:GDP phosphotransferase (EC 2.7.4.6), encoded by OCPOBL_24870.
- ATP + NDP <=> ADP + NTP in the cytosol. ATP:nucleoside-diphosphate phosphotransferase (EC 2.7.4.6), encoded by OCPOBL_24870.
- H2O + GTP => PPi + 2 H+ + GMP in the cytosol. GTP diphosphohydrolase (diphosphate-forming) (EC 3.6.1.23, 3.6.1.9, 3.6.1.19), encoded by OCPOBL_10980.
- H2O + 3-phosphoadenylylsulfate => 2 H+ + Adenosine 3-5-bisphosphate + Sulfate in the cytosol. 3'-phosphoadenylyl-sulfate sulfohydrolase (EC 3.6.1.23, 3.6.1.9, 3.6.1.19), encoded by OCPOBL_10980.
- ATP + CDP <=> ADP + CTP in the cytosol. ATP:CDP phosphotransferase (EC 2.7.4.6), encoded by OCPOBL_24870.
- H2O + H+ + CTP => NH3 + UTP in the cytosol. CTP aminohydrolase (EC 3.5.4.13), encoded by OCPOBL_28120.
- H+ + Formate + CTP => H2O + CO2 + dCTP in the cytosol. Anaerobic Cytosine desoxribonucleotide-triphosphate reductase (EC 1.1.98.6), encoded by OCPOBL_14595 or OCPOBL_27385.
- H2O + H+ + dCTP => NH3 + dUTP in the cytosol. dCTP aminohydrolase (EC 3.5.4.13), encoded by OCPOBL_28120.
- ATP + dCDP <=> ADP + dCTP in the cytosol. ATP:dCDP phosphotransferase (EC 2.7.4.6), encoded by OCPOBL_24870.
- ATP + IDP <=> ADP + ITP in the cytosol. ATP:IDP phosphotransferase (EC 2.7.4.6), encoded by OCPOBL_24870.
- H2O + ITP => PPi + 2 H+ + IMP in the cytosol. Inosine 5'-triphosphate pyrophosphohydrolase (EC 3.6.1.23, 3.6.1.9, 3.6.1.19), encoded by OCPOBL_10980.
- ATP + dADP <=> ADP + dATP in the cytosol. ATP:dADP phosphotransferase (EC 2.7.4.6), encoded by OCPOBL_24870.
- ATP + dGDP <=> ADP + dGTP in the cytosol. ATP:dGDP phosphotransferase (EC 2.7.4.6), encoded by OCPOBL_24870.
- H2O + dGTP => PPi + 2 H+ + dGMP in the cytosol. 2'-Deoxyguanosine 5'-triphosphate diphosphohydrolase (EC 3.6.1.23, 3.6.1.9, 3.6.1.19), encoded by OCPOBL_10980.
- H2O + XTP => PPi + 2 H+ + XMP in the cytosol. XTP pyrophosphohydrolase (EC 3.6.1.23, 3.6.1.9, 3.6.1.19), encoded by OCPOBL_10980.
- H2O + Deamido-NAD => 2 H+ + AMP + Nicotinate ribonucleotide in the cytosol. Deamino-NAD+ nucleotidohydrolase (EC 3.6.1.23, 3.6.1.9, 3.6.1.19), encoded by OCPOBL_10980.
- H2O + Dephospho-CoA => 2 H+ + AMP + Phosphopantetheine in the cytosol. Dephospho-CoA nucleotidohydrolase (EC 3.6.1.23, 3.6.1.9, 3.6.1.19), encoded by OCPOBL_10980.
- ATP + dIDP <=> ADP + dITP in the cytosol. ATP:dIDP phosphotransferase (EC 2.7.4.6), encoded by OCPOBL_24870.
- H2O + dITP => PPi + 2 H+ + dIMP in the cytosol. 2'-Deoxyinosine-5'-triphosphate pyrophosphohydrolase (EC 3.6.1.23, 3.6.1.9, 3.6.1.19), encoded by OCPOBL_10980.
- H2O + Dinucleotide => 2 Mononucleotide in the cytosol. Dinucleotide nucleotidohydrolase (EC 3.6.1.23, 3.6.1.9, 3.6.1.19), encoded by OCPOBL_10980.
- H2O + 6-Thioinosine-5'-triphosphate => PPi + H+ + 6-Thioinosine 5'-monophosphate in the cytosol. inosine triphosphate pyrophosphatase (EC 3.6.1.23, 3.6.1.9, 3.6.1.19), encoded by OCPOBL_10980.
- H+ + ATP + Formate => H2O + CO2 + dATP in the cytosol. Anaerobic Adenosine desoxribonucleotide-triphosphate reductase (EC 1.1.98.6), encoded by OCPOBL_14595 or OCPOBL_27385.
- H+ + Formate + GTP => H2O + CO2 + dGTP in the cytosol. Anaerobic Guanine desoxribonucleotide-triphosphate reductase (EC 1.1.98.6), encoded by OCPOBL_14595 or OCPOBL_27385.

Genes: OCPOBL_10980, OCPOBL_24870, OCPOBL_28120, OCPOBL_08535, OCPOBL_25655, OCPOBL_14595, OCPOBL_27385